AGORA2 Escherichia coli KTE230: Phenylalanine metabolism
Organism: Escherichia coli KTE230
20 reactions and 27 genes.

1. 3-deoxy-D-arabino-heptulosonate 7-phosphate synthetase (DDPA), EC 4.1.2.15
   D-Erythrose 4-phosphate + Water + Phosphoenolpyruvate -> 2-Dehydro-3-deoxy-D-arabino-heptonate 7-phosphate + hydrogenphosphate  (cytosol)
   Genes: unknown genes and (A17Y_RS14215 or A17Y_RS09370 or A17Y_RS17455 or A17Y_RS18930)

2. 3-dehydroquinate synthase (DHQS), EC 4.2.3.4
   2-Dehydro-3-deoxy-D-arabino-heptonate 7-phosphate -> 3-Dehydroquinate + hydrogenphosphate  (cytosol)
   Genes: WP_000439850.1 or A17Y_RS04890

3. 3-dehydroquinate dehydratase, irreversible (DHQTi), EC 4.2.1.10
   3-Dehydroquinate -> 3-Dehydroshikimate + Water  (cytosol)
   Genes: A17Y_RS14275

4. shikimate dehydrogenase (SHK3Dr), EC 1.1.1.25
   3-Dehydroshikimate + proton + Nicotinamide adenine dinucleotide phosphate - reduced <-> Nicotinamide adenine dinucleotide phosphate + Shikimate  (cytosol)
   Genes: A17Y_RS05405 or A17Y_RS14280 or WP_000451246.1 or WP_000383469.1

5. shikimate:NAD+ 3-oxidoreductase (SHK3OR)
   Nicotinamide adenine dinucleotide + Shikimate <-> 3-Dehydroshikimate + proton + Nicotinamide adenine dinucleotide - reduced  (cytosol)
   Genes: WP_000383469.1

6. shikimate kinase (SHKK), EC 2.7.1.71
   ATP + Shikimate -> ADP + proton + Shikimate 5-phosphate  (cytosol)
   Genes: 1181776.3.3955_1.peg

7. 3-phosphoshikimate 1-carboxyvinyltransferase (PSCVT), EC 2.5.1.19
   Phosphoenolpyruvate + Shikimate 5-phosphate <-> 5-O-(1-Carboxyvinyl)-3-phosphoshikimate + hydrogenphosphate  (cytosol)
   Genes: 1181776.3.1126_6.peg

8. chorismate synthase (CHORS), EC 4.2.3.5
   5-O-(1-Carboxyvinyl)-3-phosphoshikimate -> chorismate + hydrogenphosphate  (cytosol)
   Genes: 1181776.3.2754.peg

9. chorismate mutase (CHORM), EC 5.4.99.5
   chorismate -> Prephenate  (cytosol)
   Genes: 1181776.3.2987_10_13.peg or 1181776.3.2988_10_23.peg or 1181776.3.732_10.peg

10. L-arogenate aminotransferase (LAGAT)
   L-Arogenate + 2-Oxoglutarate <-> L-glutamate + Prephenate  (cytosol)
   Genes: A17Y_RS06345 or WP_032140966.1

11. Phenylalanine Transaminase (PHETA1), EC 2.6.1.1, 2.6.1.42, 2.6.1.5, 2.6.1.57, 2.6.1.58, 2.6.1.9
   2-Oxoglutarate + L-phenylalanine <-> L-glutamate + keto-phenylpyruvate  (cytosol)
   Genes: 1181776.3.1147_21.peg or 1181776.3.1242_21.peg or 1181776.3.2398_20.peg or 1181776.3.3025_21.peg or 1181776.3.4861_16.peg

12. Phenylpyruvate:Oxygen Oxidoreductase (Hydroxylating, Decarboxylating) (PPOR), EC 1.13.11.27
   O2 + keto-phenylpyruvate -> 2-Hydroxyphenylacetate + Carbon dioxide  (cytosol)
   Genes: A17Y_RS23305 or A17Y_RS23305

13. L-arogenate:2-oxoglutarate aminotransferase (LARGNAT), EC 2.6.1.57
   L-Arogenate + Oxaloacetate <-> L-aspartate + Prephenate  (cytosol)
   Genes: 1181776.3.1147_21.peg or 1181776.3.1242_21.peg or 1181776.3.2398_20.peg or 1181776.3.3025_21.peg or 1181776.3.4861_16.peg

14. prephenate dehydratase (PPNDH), EC 4.2.1.51
   proton + Prephenate -> Carbon dioxide + Water + keto-phenylpyruvate  (cytosol)
   Genes: 1181776.3.2987_10_13.peg

15. L-quinate:NADP+ 3-oxidoreductase (QUI3OR)
   Nicotinamide adenine dinucleotide phosphate + Quinate <-> 3-Dehydroquinate + proton + Nicotinamide adenine dinucleotide phosphate - reduced  (cytosol)
   Genes: WP_000383469.1

16. Quinate:NAD+ 5-oxidoreductase (QUI5OR)
   Nicotinamide adenine dinucleotide + Quinate <-> 3-Dehydroquinate + proton + Nicotinamide adenine dinucleotide - reduced  (cytosol)
   Genes: WP_000383469.1

17. Phenylacetate Coenzyme A Ligase (PACCOAL), EC 6.2.1.30
   ATP + Coenzyme A + phenylacetate -> AMP + phenylacetyl-CoA(4-) + Diphosphate  (cytosol)

18. predicted multicomponent oxygenase/reductase subunit for phenylacetic acid degradation (PHACOAO), EC 1.14.13.149
   Water + O2 + phenylacetyl-CoA(4-) -> cis-dihydrodiol derivative of phenylacetyl-CoA  (cytosol)

19. Beta-ketoadipyl-CoA thiolase (KACOAT2), EC 2.3.1.16
   Coenzyme A + cis-dihydrodiol derivative of phenylacetyl-CoA + Water -> Acetyl-CoA + 3-hydroxyadipyl-CoA  (cytosol)

20. L-Phenylalanine Carboxy-Lyase (PHYCBOXL), EC 4.1.1.28, 4.1.1.53
   proton + L-phenylalanine -> Carbon dioxide + 2-phenylethanamine  (cytosol)
   Genes: A17Y_RS01310 or WP_001005579.1